metabolic-reactions (AgileBioFoundry/synelcyc): S-methyl-5-thio-alpha-D-ribose 1-phosphate degradation I
Organism: an organism or community that the file does not name
5 reactions.
The model file names no subsystems; reactions are grouped by the subsystem or pathway that their identifiers have in BiGG, VMH, KEGG or MetaCyc, so a group may be only a fragment of its pathway.

reaction | equation | compartment | EC | gene rule | PMID
S-Methyl-5-thio-D-ribulose-1-phosphate hydro-lyase | 5-methylthioribulose 1-phosphate -> 5-(methylthio)-2,3-dioxopentyl 1-phosphate + H2O | CCO-CYTOSOL | 4.2.1.109 | - | -
2,3-diketo-5-methylthiopentyl-1-phosphate enolase | 5-(methylthio)-2,3-dioxopentyl 1-phosphate -> H+ + 2-hydroxy-5-(methylthio)-3-oxopent-1-enyl 1-phosphate | CCO-CYTOSOL | 5.3.2.5 | - | -
2-hydroxy-3-keto-5-methylthiopentenyl-1-phosphate phophatase | 2-hydroxy-5-(methylthio)-3-oxopent-1-enyl 1-phosphate + H2O -> 1,2-dihydroxy-5-(methylthio)pent-1-en-3-one + phosphate | CCO-CYTOSOL | 3.1.3.87 | - | -
1,2-dihydroxy-5-(methylthio)pent-1-en-3-one:oxygen oxidoreductase | 1,2-dihydroxy-5-(methylthio)pent-1-en-3-one + oxygen -> H+ + 2-oxo-4-methylthiobutanoate + formate | CCO-CYTOSOL | 1.13.11.54 | - | -
RXN-15650 | L-methionine + 2-oxoglutaramate <-> 2-oxo-4-methylthiobutanoate + L-glutamine | CCO-CYTOSOL | 2.6.1.- | - | -